Glycerophospholipid metabolism in Streptococcus pneumoniae (strain ST556)
Subsystem of Path2Models BMID000000142263, a genome-scale metabolic model of Streptococcus pneumoniae (strain ST556). It holds 13 reactions and 10 genes.
The model assigns no subsystems; reactions are grouped by the KEGG pathway of their KEGG reaction, so a group may be only a fragment of its pathway. Arrows are two-way because the pipeline did not curate directions.

1. sn-Glycero-3-phosphoethanolamine glycerophosphohydrolase (MNXR2803_i), EC 3.1.4.2, 3.1.4.46
   H2O + sn-glycero-3-phosphoethanolamine zwitterion ⇌ H(+) + ethanolamine + sn-glycerol 3-phosphate(2-)  (intracellular)
   Genes: MYY_1211 or MYY_1830
   KEGG R01470

2. acyl-CoA:sn-glycerol-3-phosphate 1-O-acyltransferase (MNXR6027_i), EC 2.3.1.15
   CoA + 1-acyl-sn-glycerol 3-phosphate ⇌ acyl-CoA + sn-glycerol 3-phosphate(2-)  (intracellular)
   Genes: MYY_0111 or MYY_1347
   KEGG R00851

3. acyl-CoA:1-acyl-sn-glycerol-3-phosphate 2-O-acyltransferase (MNXR7806_i), EC 2.3.1.51
   a 1,2-diacylglycerol-3-phosphate + CoA ⇌ 1-acyl-sn-glycerol 3-phosphate + acyl-CoA  (intracellular)
   Genes: MYY_1553
   KEGG R02241

4. sn-Glycerol-3-phosphate:NAD+ 2-oxidoreductase (MNXR2438_i), EC 1.1.1.261, 1.1.1.8, 1.1.1.94
   H(+) + NADH(2-) + glycerone phosphate ⇌ sn-glycerol 3-phosphate(2-) + NAD(+)  (intracellular)
   Genes: MYY_2010
   KEGG R00842

5. sn-Glycerol-3-phosphate:NADP+ 2-oxidoreductase (MNXR2439_i), EC 1.1.1.261, 1.1.1.94
   H(+) + NADPH + glycerone phosphate ⇌ NADP(+) + sn-glycerol 3-phosphate(2-)  (intracellular)
   Genes: MYY_2010
   KEGG R00844

6. sn-Glycero-3-phosphocholine glycerophosphohydrolase (MNXR2802_i), EC 3.1.4.2, 3.1.4.46
   H2O + L-alpha-glycerophosphocholine ⇌ H(+) + sn-glycerol 3-phosphate(2-) + choline  (intracellular)
   Genes: MYY_1211 or MYY_1830
   KEGG R01030

7. CDP-diacylglycerol:sn-glycerol-3-phosphate 3-phosphatidyltransferase (MNXR1099_i), EC 2.7.8.5
   H(+) + CMP + 3-(3-sn-phosphatidyl)-sn-glycerol 1-phosphate ⇌ a CDP-diacylglycerol + sn-glycerol 3-phosphate(2-)  (intracellular)
   Genes: MYY_2145
   KEGG R01801

8. CTP:phosphatidate cytidyltransferase (MNXR5890_i), EC 2.7.7.41
   H(+) + diphosphate(3-) + a CDP-diacylglycerol ⇌ H(+) + a 1,2-diacylglycerol-3-phosphate + CTP(3-)  (intracellular)
   Genes: MYY_0343
   KEGG R01799

9. ATP:1,2-diacylglycerol 3-phosphotransferase (MNXR1417_i), EC 2.7.1.107
   H(+) + a 1,2-diacylglycerol-3-phosphate + ADP ⇌ ATP + 1,2-diacyl-sn-glycerol  (intracellular)
   Genes: MYY_1236
   KEGG R02240

10. 1,2-diacyl-sn-glycerol 3-phosphate phosphohydrolase (MNXR4097_i), EC 3.1.3.4, 3.1.3.81
   1,2-diacyl-sn-glycerol + phosphate ⇌ a 1,2-diacylglycerol-3-phosphate + H2O  (intracellular)
   Genes: MYY_1236
   KEGG R02239

11. CTP:1,2-diacyl-sn-glycerol 3-phosphotransferase (MNXR61271_i), EC 2.7.1.174
   H(+) + a 1,2-diacylglycerol-3-phosphate + CDP ⇌ 1,2-diacyl-sn-glycerol + CTP(3-)  (intracellular)
   Genes: MYY_1236
   KEGG R09944

12. CDP-diacylglycerol:phosphatidylglycerol 3-phosphatidyltransferase (MNXR59314_i), EC 2.7.8.-, 2.7.8.5
   H(+) + CMP + a cardiolipin ⇌ a CDP-diacylglycerol + sn-glycerol 3-phosphate(2-)  (intracellular)
   Genes: MYY_0281
   KEGG R02030

13. R07390 (MNXR56282_i), EC 2.7.8.-
   alditol + a cardiolipin ⇌ 2 sn-glycerol 3-phosphate(2-)  (intracellular)
   Genes: MYY_0281
   KEGG R07390